Purine and Pyrimidine Biosynthesis in Porphyromonas gingivicanis JCM 15907
Subsystem of EMBL GEMs Porphyromonas gingivicanis JCM 15907, a genome-scale metabolic model of Porphyromonas gingivicanis JCM 15907. It holds 17 reactions and 15 genes.
The model file names no subsystems; reactions are grouped by the subsystem or pathway that their identifiers have in BiGG, VMH, KEGG or MetaCyc, so a group may be only a fragment of its pathway.

1. Adenylosuccinate synthase, EC 6.3.4.4
   L-Aspartate + GTP + IMP => N6-(1,2-Dicarboxyethyl)-AMP + GDP + 2 H+ + Phosphate  (cytosol)
   Genes: WP_025842763.1

2. Adenylsuccinate lyase, EC 4.3.2.2
   N6-(1,2-Dicarboxyethyl)-AMP <=> AMP + Fumarate  (cytosol)
   Genes: WP_025842893.1

3. Adenylosuccinate lyase, EC 4.3.2.2
   (S)-2-[5-Amino-1-(5-phospho-D-ribosyl)imidazole-4-carboxamido]succinate <=> 5-Amino-1-(5-Phospho-D-ribosyl)imidazole-4-carboxamide + Fumarate  (cytosol)
   Genes: WP_025842893.1

4. Phosphoribosylaminoimidazolecarboxamide formyltransferase, EC 2.1.2.3
   10-Formyltetrahydrofolate + 5-Amino-1-(5-Phospho-D-ribosyl)imidazole-4-carboxamide <=> 5-Formamido-1-(5-phospho-D-ribosyl)imidazole-4-carboxamide + 5,6,7,8-Tetrahydrofolate  (cytosol)
   Genes: WP_025842465.1

5. IMP cyclohydrolase, EC 3.5.4.10
   H2O + IMP <=> 5-Formamido-1-(5-phospho-D-ribosyl)imidazole-4-carboxamide  (cytosol)
   Genes: WP_025842465.1

6. Aspartate carbamoyltransferase, EC 2.1.3.2
   L-Aspartate + Carbamoyl phosphate => N-Carbamoyl-L-aspartate + H+ + Phosphate  (cytosol)
   Genes: WP_036885086.1 or WP_036885666.1 or (WP_025843278.1 and WP_036885086.1)

7. Dihydroorotase, EC 3.5.2.3
   (S)-Dihydroorotate + H2O <=> N-Carbamoyl-L-aspartate + H+  (cytosol)
   Genes: WP_025843013.1 or WP_036885666.1

8. CTP synthase (glutamine), EC 6.3.4.2
   ATP + L-Glutamine + H2O + UTP => ADP + CTP + L-Glutamate + 2 H+ + Phosphate  (cytosol)

9. Dihydroorotic acid (menaquinone-8)
   (S)-Dihydroorotate + Menaquinone 8 => Menaquinol 8 + Orotate  (cytosol)
   Genes: WP_025842504.1 and WP_025842505.1

10. Orotate phosphoribosyltransferase, EC 2.4.2.10
   Orotidine 5'-phosphate + Diphosphate <=> Orotate + 5-Phospho-alpha-D-ribose 1-diphosphate  (cytosol)
   Genes: WP_025842741.1

11. Glutamine phosphoribosyldiphosphate amidotransferase, EC 2.4.2.14
   L-Glutamine + H2O + 5-Phospho-alpha-D-ribose 1-diphosphate => L-Glutamate + Diphosphate + 5-Phospho-beta-D-ribosylamine  (cytosol)
   Genes: WP_025843538.1

12. Phosphoribosylglycinamide synthase, EC 6.3.4.13
   ATP + Glycine + 5-Phospho-beta-D-ribosylamine <=> ADP + N1-(5-Phospho-D-ribosyl)glycinamide + H+ + Phosphate  (cytosol)

13. GAR transformylase-T, EC 2.1.2.-
   ATP + Formate + N1-(5-Phospho-D-ribosyl)glycinamide => ADP + N2-Formyl-N1-(5-phospho-D-ribosyl)glycinamide + H+ + Phosphate  (cytosol)

14. Guanylate kinase  GMPdATP, EC 2.7.4.8
   DATP + GMP <=> DADP + GDP  (cytosol)
   Genes: WP_025842367.1

15. Orotidine-5'-phosphate decarboxylase, EC 4.1.1.23
   H+ + Orotidine 5'-phosphate => CO2 + UMP  (cytosol)
   Genes: WP_025842478.1

16. Phosphoribosylaminoimidazole synthase, EC 6.3.3.1
   ATP + 2-(Formamido)-N1-(5-phospho-D-ribosyl)acetamidine => ADP + 5-amino-1-(5-phospho-D-ribosyl)imidazole + 2 H+ + Phosphate  (cytosol)
   Genes: WP_025842480.1

17. Phosphoribosylaminoimidazolesuccinocarboxamide synthase, EC 6.3.2.6
   5-amino-1-(5-phospho-D-ribosyl)imidazole-4-carboxylate + L-Aspartate + ATP => (S)-2-[5-Amino-1-(5-phospho-D-ribosyl)imidazole-4-carboxamido]succinate + ADP + H+ + Phosphate  (cytosol)
   Genes: WP_025843349.1